One subsystem of EMBL GEMs Mesorhizobium ciceri ca181, a genome-scale metabolic model of Mesorhizobium ciceri ca181: 86 reactions and 73 genes.
The model file names no subsystems; reactions are grouped by the subsystem or pathway that their identifiers have in BiGG, VMH, KEGG or MetaCyc, so a group may be only a fragment of its pathway.

1. Adenylate kinase, EC 2.7.4.3
   AMP + ATP <-> 2 ADP  (cytosol)
   Genes: WP_029352232.1

2. Adentylate kinase (GTP), EC 2.7.4.4
   AMP + GTP <-> ADP + GDP  (cytosol)
   Genes: WP_029352232.1

3. Adentylate kinase (ITP)
   AMP + ITP <-> ADP + IDP  (cytosol)
   Genes: WP_029352232.1

4. Adenylate cyclase, EC 4.6.1.1
   ATP -> CAMP + Diphosphate  (cytosol)
   Genes: WP_029347949.1 or WP_029348586.1 or WP_029355013.1 or WP_051695760.1

5. 3',5'-cyclic-nucleotide phosphodiesterase, EC 3.1.4.53
   CAMP + H2O -> AMP + H+  (cytosol)
   Genes: WP_029348398.1 or WP_084831484.1

6. AMP nucleosidase, EC 3.2.2.4
   AMP + H2O -> Adenine + Alpha-D-Ribose 5-phosphate  (cytosol)
   Genes: WP_029354557.1

7. Adenine deaminase, EC 3.5.4.2
   Adenine + H+ + H2O -> Hypoxanthine + Ammonium  (cytosol)
   Genes: WP_029353756.1

8. Hypoxanthine dehydrogenase, EC 1.17.1.4
   H2O + Hypoxanthine + NAD+ -> H+ + NADH + Xanthine  (cytosol)
   Genes: WP_029349203.1 or WP_029351644.1 or WP_029351651.1 or WP_036267953.1 or (WP_029347559.1 and WP_029347560.1) or (WP_029347236.1 and WP_029352618.1 and WP_029352620.1) or (WP_029347236.1 and WP_029355279.1 and WP_036267442.1) or (WP_029351644.1 and WP_029355279.1 and WP_036267442.1) or (WP_029355277.1 and WP_029355279.1 and WP_036267442.1)

9. Purine-nucleoside phosphorylase (Xanthosine), EC 2.4.2.1
   Phosphate + Xanthosine <-> Alpha-D-Ribose 1-phosphate + Xanthine  (cytosol)
   Genes: WP_029348096.1 or WP_029352915.1

10. Purine-nucleoside phosphorylase (Adenosine), EC 2.4.2.1
   Adenosine + Phosphate <-> Adenine + Alpha-D-Ribose 1-phosphate  (cytosol)
   Genes: WP_029348096.1 or WP_029352915.1

11. Adenine phosphoribosyltransferase, EC 2.4.2.8
   Adenine + 5-Phospho-alpha-D-ribose 1-diphosphate -> AMP + Diphosphate  (cytosol)
   Genes: WP_029348604.1 or WP_029349931.1

12. Purine-nucleoside phosphorylase (Deoxyadenosine), EC 2.4.2.1
   Deoxyadenosine + Phosphate <-> 2-Deoxy-D-ribose 1-phosphate + Adenine  (cytosol)
   Genes: WP_029348096.1 or WP_029352915.1

13. Deoxyuridine phosphorylase, EC 2.4.2.4
   Deoxyuridine + Phosphate <-> 2-Deoxy-D-ribose 1-phosphate + Uracil  (cytosol)
   Genes: WP_029348094.1 or WP_029348096.1 or WP_029352915.1

14. Purine-nucleoside phosphorylase (Deoxyguanosine), EC 2.4.2.4
   Deoxyguanosine + Phosphate <-> 2-Deoxy-D-ribose 1-phosphate + Guanine  (cytosol)
   Genes: WP_029348096.1 or WP_029352915.1

15. Purine-nucleoside phosphorylase (Deoxyinosine), EC 2.4.2.4
   Deoxyinosine + Phosphate <-> 2-Deoxy-D-ribose 1-phosphate + Hypoxanthine  (cytosol)
   Genes: WP_029348096.1 or WP_029352915.1

16. Thymidine phosphorylase, EC 2.4.2.4
   Phosphate + Thymidine <-> 2-Deoxy-D-ribose 1-phosphate + Thymine  (cytosol)
   Genes: WP_029348094.1

17. Hypoxanthine phosphoribosyltransferase (Hypoxanthine), EC 2.4.2.8
   Hypoxanthine + 5-Phospho-alpha-D-ribose 1-diphosphate -> IMP + Diphosphate  (cytosol)
   Genes: WP_029348604.1 or WP_029353723.1

18. Purine-nucleoside phosphorylase (Inosine), EC 2.4.2.15
   Inosine + Phosphate <-> Hypoxanthine + Alpha-D-Ribose 1-phosphate  (cytosol)
   Genes: WP_029348096.1 or WP_029352915.1

19. Purine-nucleoside phosphorylase (Guanosine), EC 2.4.2.15
   Guanosine + Phosphate <-> Guanine + Alpha-D-Ribose 1-phosphate  (cytosol)
   Genes: WP_029348096.1 or WP_029352915.1

20. Guanine deaminase, EC 3.5.4.3
   Guanine + H+ + H2O -> Ammonium + Xanthine  (cytosol)
   Genes: WP_029347570.1

21. Xanthine dehydrogenase, EC 1.17.1.4
   H2O + NAD+ + Xanthine -> H+ + NADH + Urate  (cytosol)
   Genes: WP_029349203.1 or WP_029351644.1 or WP_029351651.1 or WP_036267953.1 or (WP_029347559.1 and WP_029347560.1) or (WP_029347236.1 and WP_029352618.1 and WP_029352620.1) or (WP_029347236.1 and WP_029355279.1 and WP_036267442.1) or (WP_029351644.1 and WP_029355279.1 and WP_036267442.1) or (WP_029355277.1 and WP_029355279.1 and WP_036267442.1)

22. Xanthine phosphoribosyltransferase, EC 2.4.2.8
   5-Phospho-alpha-D-ribose 1-diphosphate + Xanthine -> Diphosphate + Xanthosine 5'-phosphate  (cytosol)
   Genes: WP_029348604.1 or WP_029353723.1

23. 5'-nucleotidase (XMP), EC 3.1.3.5
   H2O + Xanthosine 5'-phosphate -> Phosphate + Xanthosine  (cytosol)
   Genes: WP_029349656.1

24. Xanthosine hydrolase, EC 3.2.2.1
   H2O + Xanthosine -> D-Ribose + Xanthine  (cytosol)
   Genes: WP_029348165.1

25. Guanine phosphoribosyltransferase, EC 2.4.2.8
   Guanine + 5-Phospho-alpha-D-ribose 1-diphosphate -> GMP + Diphosphate  (cytosol)
   Genes: WP_029348604.1 or WP_029353723.1

26. Guanylate kinase (GMP:ATP), EC 2.7.4.8
   ATP + GMP <-> ADP + GDP  (cytosol)
   Genes: WP_084831462.1

27. 5'-nucleotidase (GMP), EC 3.1.3.5
   GMP + H2O -> Guanosine + Phosphate  (cytosol)
   Genes: WP_029349656.1

28. Pyrimidine oxygenase
   H+ + NADH + O2 + Uracil -> NAD+ + Ureidoacrylate peracid  (cytosol)
   Genes: (WP_029353691.1 and WP_029355082.1) or (WP_029353691.1 and WP_036267546.1) or (WP_029355048.1 and WP_029355082.1)

29. Peroxyureidoacrylate hydrolase, EC 3.5.1.110
   H2O + Ureidoacrylate peracid -> Carbamate + H+ + Peroxyaminoacrylate  (cytosol)

30. Carbamate deaminase, EC 4.2.1.104
   Carbamate + 2 H+ -> CO2 + Ammonium  (cytosol)
   Genes: none (spontaneous)

31. Peroxyaminoacrylate reductase
   NADH + Peroxyaminoacrylate -> 3-Aminoacrylate + H2O + NAD+  (cytosol)
   Genes: WP_029348009.1 or WP_036267438.1

32. 3-aminoacrylate hydrolase, EC 3.5.1.-
   3-Aminoacrylate + H+ + H2O -> Malonate semialdehyde + Ammonium  (cytosol)
   Genes: WP_029348586.1 or WP_084831371.1 or WP_084831634.1

33. Uracil phosphoribosyltransferase, EC 2.4.2.9
   5-Phospho-alpha-D-ribose 1-diphosphate + Uracil -> Diphosphate + UMP  (cytosol)
   Genes: WP_029348092.1

34. 5'-nucleotidase (UMP), EC 3.1.3.5
   H2O + UMP -> Phosphate + Uridine  (cytosol)
   Genes: WP_029347281.1 or WP_029348328.1 or WP_029349656.1

35. UMP kinase, EC 2.7.4.4
   ATP + UMP <-> ADP + UDP  (cytosol)
   Genes: WP_029347640.1 or WP_029352773.1

36. Cytosine deaminase, EC 3.5.4.1
   Cytosine + H+ + H2O -> Ammonium + Uracil  (cytosol)
   Genes: WP_029347774.1 or WP_029351987.1 or WP_029354155.1

37. Cytidylate kinase (CMP), EC 2.7.4.25
   ATP + CMP <-> ADP + CDP  (cytosol)
   Genes: WP_029347640.1

38. Nucleoside-diphosphate kinase (ATP:CDP), EC 2.7.4.6
   ATP + CDP <-> ADP + CTP  (cytosol)
   Genes: WP_029352232.1 or WP_029354318.1 or WP_084831672.1

39. Nucleoside triphosphate pyrophosphorylase (ctp), EC 3.6.1.8
   CTP + H2O -> CMP + H+ + Diphosphate  (cytosol)
   Genes: WP_029348561.1 or WP_029352358.1

40. Ribonucleoside-diphosphate reductase (CDP), EC 1.17.4.1
   CDP + Reduced thioredoxin -> DCDP + H2O + Oxidized thioredoxin  (cytosol)
   Genes: WP_027152031.1 or WP_029356395.1

41. Cytidylate kinase (dCMP), EC 2.7.4.25
   ATP + DCMP <-> ADP + DCDP  (cytosol)
   Genes: WP_029347640.1

42. Nucleoside-diphosphate kinase (ATP:dCDP), EC 2.7.4.6
   ATP + DCDP <-> ADP + DCTP  (cytosol)
   Genes: WP_029352232.1 or WP_029354318.1 or WP_084831672.1

43. Nucleoside triphosphate pyrophosphorylase (dctp), EC 3.6.1.65
   DCTP + H2O -> DCMP + H+ + Diphosphate  (cytosol)
   Genes: WP_029348561.1 or WP_029352358.1

44. 5'-nucleotidase (dCMP), EC 3.1.3.89
   DCMP + H2O -> Deoxycytidine + Phosphate  (cytosol)
   Genes: WP_029349656.1

45. Deoxycytidine deaminase, EC 3.5.4.5
   Deoxycytidine + H+ + H2O -> Deoxyuridine + Ammonium  (cytosol)
   Genes: WP_029348097.1

46. Deoxyuridine kinase (ATP:Deoxyuridine), EC 2.7.1.21
   ATP + Deoxyuridine -> ADP + DUMP + H+  (cytosol)
   Genes: WP_029349873.1

47. 5'-nucleotidase (dUMP), EC 3.1.3.89
   DUMP + H2O -> Deoxyuridine + Phosphate  (cytosol)
   Genes: WP_029348328.1 or WP_029349656.1

48. Thymidylate synthase, EC 2.1.1.45
   DUMP + 5,10-Methylenetetrahydrofolate -> 7,8-Dihydrofolate + DTMP  (cytosol)
   Genes: WP_029351381.1 or WP_036267757.1

49. DTMP kinase, EC 2.7.4.9
   ATP + DTMP <-> ADP + DTDP  (cytosol)
   Genes: WP_029352388.1

50. Nucleoside-diphosphate kinase (ATP:dTDP), EC 2.7.4.6
   ATP + DTDP <-> ADP + DTTP  (cytosol)
   Genes: WP_029352232.1 or WP_029354318.1 or WP_084831672.1

51. Nucleoside triphosphate pyrophosphorylase (dttp), EC 3.6.1.19
   DTTP + H2O -> DTMP + H+ + Diphosphate  (cytosol)
   Genes: WP_029352358.1

52. 5'-nucleotidase (dTMP), EC 3.1.3.89
   DTMP + H2O -> Phosphate + Thymidine  (cytosol)
   Genes: WP_029348328.1 or WP_029349656.1

53. Thymidine kinase (ATP:thymidine), EC 2.7.1.21
   ATP + Thymidine -> ADP + DTMP + H+  (cytosol)
   Genes: WP_029349873.1

54. Uridylate kinase (dUMP), EC 2.7.4.9
   ATP + DUMP <-> ADP + DUDP  (cytosol)
   Genes: WP_029352773.1

55. Nucleoside-diphosphate kinase (ATP:dUDP), EC 2.7.4.6
   ATP + DUDP <-> ADP + DUTP  (cytosol)
   Genes: WP_029352232.1 or WP_029354318.1 or WP_084831672.1

56. DUTP diphosphatase, EC 3.6.1.23
   DUTP + H2O -> DUMP + H+ + Diphosphate  (cytosol)

57. Diguanylate cyclase
   2 GTP -> 2 Diphosphate + Cyclic diguanosine monophosphate  (cytosol)
   Genes: WP_006203583.1 or WP_029347283.1 or WP_029348398.1 or WP_029349341.1 or WP_029350091.1 or WP_029352895.1 or WP_029353024.1 or WP_029354306.1 or WP_029354456.1 or WP_029356752.1 or WP_051694917.1

58. GTP diphosphohydrolase, EC 3.6.1.5
   GTP + 2 H2O -> GMP + 2 H+ + 2 Phosphate  (cytosol)
   Genes: WP_029356003.1

59. Guanylate cyclase, EC 4.6.1.2
   GTP -> 3',5'-Cyclic GMP + Diphosphate  (cytosol)
   Genes: WP_029347949.1

60. 3',5'-cyclic-nucleotide phosphodiesterase, EC 3.1.4.35
   3',5'-Cyclic GMP + H2O -> GMP + H+  (cytosol)
   Genes: WP_084831484.1

61. Linear diguanylate phosphodiesterase
   H2O + 5-Phosphoguanylyl(3->5)guanosine -> 2 GMP + H+  (cytosol)

62. Nucleoside-diphosphate kinase (ATP:GDP), EC 2.7.4.6
   ATP + GDP <-> ADP + GTP  (cytosol)
   Genes: WP_029352232.1 or WP_029354318.1 or WP_084831672.1

63. Nucleoside-diphosphate kinase (ATP:UDP), EC 2.7.4.6
   ATP + UDP <-> ADP + UTP  (cytosol)
   Genes: WP_029352232.1 or WP_029354318.1 or WP_084831672.1

64. Nucleoside triphosphate pyrophosphorylase (utp), EC 3.6.1.8
   H2O + UTP -> H+ + Diphosphate + UMP  (cytosol)
   Genes: WP_029352358.1

65. Nicotinate-nucleotide adenylyltransferase, EC 2.7.7.18
   ATP + H+ + Nicotinate D-ribonucleotide <-> Deamino-NAD+ + Diphosphate  (cytosol)

66. 5'-nucleotidase (CMP), EC 3.1.3.91
   CMP + H2O -> Cytidine + Phosphate  (cytosol)
   Genes: WP_029347281.1 or WP_029349656.1

67. Cytidine deaminase, EC 3.5.4.5
   Cytidine + H+ + H2O -> Ammonium + Uridine  (cytosol)
   Genes: WP_029348097.1

68. 5'-nucleotidase (AMP), EC 3.1.3.5
   AMP + H2O -> Adenosine + Phosphate  (cytosol)
   Genes: WP_029349656.1

69. Adenosine deaminase, EC 3.5.4.4
   Adenosine + H+ + H2O -> Inosine + Ammonium  (cytosol)
   Genes: WP_029348090.1

70. Inosine hydrolase, EC 3.2.2.8
   H2O + Inosine -> Hypoxanthine + D-Ribose  (cytosol)
   Genes: WP_029348165.1

71. Adenosine kinase, EC 2.7.1.74
   Adenosine + ATP -> ADP + AMP + H+  (cytosol)
   Genes: WP_029347755.1 or WP_029352232.1

72. Nucleoside triphosphate pyrophosphorylase (gtp), EC 3.6.1.8
   GTP + H2O -> GMP + H+ + Diphosphate  (cytosol)
   Genes: WP_029352358.1

73. Nucleoside triphosphate pyrophosphorylase (atp), EC 3.6.1.8
   ATP + H2O -> AMP + H+ + Diphosphate  (cytosol)
   Genes: WP_029352358.1

74. Ribonucleoside-diphosphate reductase (ADP), EC 1.17.4.1
   ADP + Reduced thioredoxin -> DADP + H2O + Oxidized thioredoxin  (cytosol)
   Genes: WP_027152031.1 or WP_029356395.1

75. Deoxyadenylate kinase, EC 2.7.4.3
   ATP + DAMP <-> ADP + DADP  (cytosol)
   Genes: WP_029349895.1 or WP_029352232.1

76. Nucleoside-diphosphate kinase (ATP:dADP), EC 2.7.4.6
   ATP + DADP <-> ADP + DATP  (cytosol)
   Genes: WP_029352232.1 or WP_029354318.1 or WP_084831672.1

77. Nucleoside triphosphate pyrophosphorylase (datp), EC 3.6.1.19
   DATP + H2O -> DAMP + H+ + Diphosphate  (cytosol)
   Genes: WP_029352358.1

78. 5'-nucleotidase (dAMP), EC 3.1.3.89
   DAMP + H2O -> Deoxyadenosine + Phosphate  (cytosol)
   Genes: WP_029349656.1

79. Deoxyadenosine deaminase, EC 3.5.4.4
   Deoxyadenosine + H+ + H2O -> Deoxyinosine + Ammonium  (cytosol)
   Genes: WP_029348090.1

80. Ribonucleoside-diphosphate reductase (GDP), EC 1.17.4.1
   GDP + Reduced thioredoxin -> DGDP + H2O + Oxidized thioredoxin  (cytosol)
   Genes: WP_027152031.1 or WP_029356395.1

81. Deoxyguanylate kinase (dGMP:ATP), EC 2.7.4.8
   ATP + DGMP <-> ADP + DGDP  (cytosol)
   Genes: WP_084831462.1

82. Nucleoside-diphosphate kinase (ATP:dGDP), EC 2.7.4.6
   ATP + DGDP <-> ADP + DGTP  (cytosol)
   Genes: WP_029352232.1 or WP_029354318.1 or WP_084831672.1

83. Nucleoside triphosphate pyrophosphorylase (dgtp), EC 3.6.1.19
   DGTP + H2O -> DGMP + H+ + Diphosphate  (cytosol)
   Genes: WP_029352358.1

84. 5'-nucleotidase (dGMP), EC 3.1.3.89
   DGMP + H2O -> Deoxyguanosine + Phosphate  (cytosol)
   Genes: WP_029349656.1

85. Nucleoside triphosphate tripolyhydrolase, EC 3.1.5.1
   DGTP + H2O -> Deoxyguanosine + Inorganic triphosphate  (cytosol)
   Genes: WP_029353175.1

86. Ribonucleoside-diphosphate reductase (UDP), EC 1.17.4.1
   Reduced thioredoxin + UDP -> DUDP + H2O + Oxidized thioredoxin  (cytosol)
   Genes: WP_027152031.1 or WP_029356395.1

Genes: WP_029348586.1, WP_084831371.1, WP_084831634.1, WP_029348090.1, WP_029353756.1, WP_029352232.1, WP_029347949.1, WP_029355013.1, WP_051695760.1, WP_029347755.1, WP_029348604.1, WP_029349931.1, WP_029354557.1, WP_029347774.1, WP_029351987.1, WP_029354155.1, WP_029348097.1, WP_029347640.1, WP_029349895.1, WP_084831462.1, WP_006203583.1, WP_029347283.1, WP_029348398.1, WP_029349341.1, WP_029350091.1, WP_029352895.1, WP_029353024.1, WP_029354306.1, WP_029354456.1, WP_029356752.1, WP_051694917.1, WP_029352388.1, WP_029349873.1, WP_029348094.1, WP_029348096.1, WP_029352915.1, WP_029356003.1, WP_029347570.1, WP_029353723.1, WP_029349203.1, WP_029351644.1, WP_029351651.1, WP_036267953.1, WP_029347559.1, WP_029347560.1, WP_029347236.1, WP_029352618.1, WP_029352620.1, WP_029355279.1, WP_036267442.1, WP_029355277.1, WP_029348165.1, WP_029354318.1, WP_084831672.1, WP_029348328.1, WP_029349656.1, WP_029347281.1, WP_029352358.1, WP_029348561.1, WP_029353175.1, WP_084831484.1, WP_029348009.1, WP_036267438.1, WP_029353691.1, WP_029355082.1, WP_036267546.1, WP_029355048.1, WP_027152031.1, WP_029356395.1, WP_029351381.1, WP_036267757.1, WP_029352773.1, WP_029348092.1

Subsystem: Nucleotide Salvage Pathway